Pyrimidine metabolism - Acidovorax carolinensis NA3
KEGG pathway acin00240
Organism: Acidovorax carolinensis NA3 (Prokaryotes > Bacteria > Betaproteobacteria > Acidovorax)
The steps and any description are KEGG's general ones. This genome's genes are matched to them by orthology.
Class: Metabolism > Nucleotide metabolism

## Pyrimidine deoxyribonucleotide biosynthesis, UDP => dTTP (module M00938, complete in this genome)
(1) UDP => dUDP. dUDP + Thioredoxin disulfide + H2O <=> Thioredoxin + UDP (R02018, EC 1.17.4.1). Catalysed by ribonucleoside-diphosphate reductase alpha chain: CBP34_01810, CBP34_03515; ribonucleoside-diphosphate reductase beta chain: CBP34_03510.
(2) dUDP <=> dUTP. ATP + dUDP <=> ADP + dUTP (R02331, EC 2.7.4.6). Catalysed by nucleoside-diphosphate kinase: CBP34_13360.
(3) dUTP => dUMP. dUTP + H2O <=> dUMP + Diphosphate (R02100, EC 3.6.1.23). Catalysed by dUTP diphosphatase: CBP34_13635.
(4) dUMP => dTMP. dUMP + 5,10-Methylenetetrahydrofolate <=> Dihydrofolate + dTMP (R02101, EC 2.1.1.45). Catalysed by thymidylate synthase: CBP34_13030.
(5) dTMP => dTDP. ATP + dTMP <=> ADP + dTDP (R02094, EC 2.7.4.9). Catalysed by dTMP kinase: CBP34_10830.
(6) dTDP <=> dTTP. ATP + dTDP <=> ADP + dTTP (R02093, EC 2.7.4.6). Catalysed by nucleoside-diphosphate kinase: CBP34_13360.

## Deoxyribonucleotide biosynthesis, ADP/GDP/CDP/UDP => dATP/dGTP/dCTP/dUTP (module M00053, complete in this genome)
(1) ADP => dADP. dADP + Thioredoxin disulfide + H2O <=> Thioredoxin + ADP (R02017, EC 1.17.4.1). Catalysed by ribonucleoside-diphosphate reductase alpha chain: CBP34_01810, CBP34_03515; ribonucleoside-diphosphate reductase beta chain: CBP34_03510.
(2) dADP => dATP. ATP + dADP <=> ADP + dATP (R01137, EC 2.7.4.6). Catalysed by nucleoside-diphosphate kinase: CBP34_13360.
(3) New starting compound: GDP => dGDP. dGDP + Thioredoxin disulfide + H2O <=> GDP + Thioredoxin (R02019, EC 1.17.4.1). Catalysed by ribonucleoside-diphosphate reductase alpha chain: CBP34_01810, CBP34_03515; ribonucleoside-diphosphate reductase beta chain: CBP34_03510.
(4) dGDP => dGTP. ATP + dGDP <=> ADP + dGTP (R01857, EC 2.7.4.6). Catalysed by nucleoside-diphosphate kinase: CBP34_13360.
(5) New starting compound: CDP => dCDP. dCDP + Thioredoxin disulfide + H2O <=> Thioredoxin + CDP (R02024, EC 1.17.4.1). Catalysed by ribonucleoside-diphosphate reductase alpha chain: CBP34_01810, CBP34_03515; ribonucleoside-diphosphate reductase beta chain: CBP34_03510.
(6) dCDP <=> dCTP. ATP + dCDP <=> ADP + dCTP (R02326, EC 2.7.4.6). Catalysed by nucleoside-diphosphate kinase: CBP34_13360.
(7) New starting compound: UDP => dUDP. Reaction R02018 (CBP34_01810, CBP34_03515, CBP34_03510), as in step 1 of module M00938.
(8) dUDP <=> dUTP. Reaction R02331 (CBP34_13360), as in step 2 of module M00938.

## De novo pyrimidine biosynthesis, glutamine (+ PRPP) => UMP (module M00051, partly present)
(1) L-Glutamine => Carbamoyl phosphate. 2 ATP + L-Glutamine + HCO3- + H2O <=> 2 ADP + Orthophosphate + L-Glutamate + Carbamoyl phosphate (R00575, EC 6.3.5.5). Catalysed by carbamoyl-phosphate synthase large subunit: carB (CBP34_12825); carbamoyl-phosphate synthase small subunit: CBP34_12830.
(2) Carbamoyl phosphate => N-Carbamoyl-L-aspartate. Carbamoyl phosphate + L-Aspartate <=> Orthophosphate + N-Carbamoyl-L-aspartate (R01397, EC 2.1.3.2). Catalysed by aspartate carbamoyltransferase catalytic subunit: CBP34_03720.
(3) N-Carbamoyl-L-aspartate <=> (S)-Dihydroorotate. (S)-Dihydroorotate + H2O <=> N-Carbamoyl-L-aspartate (R01993, EC 3.5.2.3). Catalysed by dihydroorotase: CBP34_02805, CBP34_03725.
(4) (S)-Dihydroorotate <=> Orotate. (S)-Dihydroorotate + Quinone <=> Orotate + Hydroquinone (R01868, EC 1.3.5.2). Catalysed by dihydroorotate dehydrogenase: CBP34_09870.
(5) Orotate + 5-Phospho-alpha-D-ribose 1-diphosphate <=> Orotidine 5'-phosphate. Orotidine 5'-phosphate + Diphosphate <=> Orotate + 5-Phospho-alpha-D-ribose 1-diphosphate (R01870, EC 2.4.2.10). Catalysed by orotate phosphoribosyltransferase: CBP34_01150.
(6) Orotidine 5'-phosphate => UMP. Orotidine 5'-phosphate <=> UMP + CO2 (R00965, EC 4.1.1.23). Catalysed by orotidine-5'-phosphate decarboxylase: CBP34_18835.

## Pyrimidine ribonucleotide biosynthesis, UMP => UDP/UTP,CDP/CTP (module M00052, partly present)
(1) UMP <=> UDP. Reaction R00158. No gene is listed for this step.
(2) UDP <=> UTP. ATP + UDP <=> ADP + UTP (R00156, EC 2.7.4.6). Catalysed by nucleoside-diphosphate kinase: CBP34_13360.
(3) UTP => CTP. ATP + UTP + Ammonia <=> ADP + Orthophosphate + CTP (R00571, EC 6.3.4.2). Catalysed by CTP synthase: pyrG (CBP34_13650). Alternatively: ATP + UTP + L-Glutamine + H2O <=> ADP + Orthophosphate + CTP + L-Glutamate (R00573, EC 6.3.4.2). Catalysed by CTP synthase: pyrG.
(4) CTP <=> CDP. ATP + CDP <=> ADP + CTP (R00570, EC 2.7.4.6). Catalysed by nucleoside-diphosphate kinase: CBP34_13360.

## Further reactions
3-Ureidopropionate => beta-Alanine. 3-Ureidopropionate + H2O <=> beta-Alanine + CO2 + Ammonia (R00905, EC 3.5.1.6). Catalysed by beta-ureidopropionase / N-carbamoyl-L-amino-acid hydrolase: CBP34_04480.
(R)-3-Ureidoisobutyrate => (R)-3-Amino-2-methylpropanoate. (R)-3-Ureidoisobutyrate + H2O <=> (R)-3-Amino-2-methylpropanoate + CO2 + Ammonia (R04666, EC 3.5.1.6). Catalysed by beta-ureidopropionase / N-carbamoyl-L-amino-acid hydrolase: CBP34_04480.
Uracil => UMP. UMP + Diphosphate <=> Uracil + 5-Phospho-alpha-D-ribose 1-diphosphate (R00966, EC 2.4.2.9). Catalysed by uracil phosphoribosyltransferase: CBP34_08850; pyrimidine operon attenuation protein / uracil phosphoribosyltransferase: CBP34_03715, CBP34_00890.
UMP => Uridine. UMP + H2O <=> Uridine + Orthophosphate (R00963, EC 3.1.3.5). Catalysed by 5'-nucleotidase: CBP34_03340; 5'/3'-nucleotidase: CBP34_13390; 5'-nucleotidase / UDP-sugar diphosphatase: CBP34_18940.
Uridine <=> Uracil. Uridine + Orthophosphate <=> Uracil + alpha-D-Ribose 1-phosphate (R01876, EC 2.4.2.2). Catalysed by purine/pyrimidine-nucleoside phosphorylase: CBP34_11925.
dUMP => dUDP. ATP + dUMP <=> ADP + dUDP (R02098, EC 2.7.4.9). Catalysed by dTMP kinase: CBP34_10830.
dUMP => Deoxyuridine. dUMP + H2O <=> Deoxyuridine + Orthophosphate (R02102, EC 3.1.3.5). Catalysed by 5'-nucleotidase: CBP34_03340; 5'/3'-nucleotidase: CBP34_13390; 5'-nucleotidase / UDP-sugar diphosphatase: CBP34_18940.
Deoxyuridine <=> Uracil. Deoxyuridine + Orthophosphate <=> Uracil + 2-Deoxy-D-ribose 1-phosphate (R02484, EC 2.4.2.4). Catalysed by thymidine phosphorylase: CBP34_09745, CBP34_07050.
dTMP => Thymidine. dTMP + H2O <=> Thymidine + Orthophosphate (R01569, EC 3.1.3.5). Catalysed by 5'-nucleotidase: CBP34_03340; 5'/3'-nucleotidase: CBP34_13390; 5'-nucleotidase / UDP-sugar diphosphatase: CBP34_18940.
Thymidine <=> Thymine + 2-Deoxy-D-ribose 1-phosphate. Thymidine + Orthophosphate <=> Thymine + 2-Deoxy-D-ribose 1-phosphate (R01570, EC 2.4.2.2, 2.4.2.4). Catalysed by thymidine phosphorylase: CBP34_09745, CBP34_07050; purine/pyrimidine-nucleoside phosphorylase: CBP34_11925.
dTTP => dTMP. dTTP + H2O <=> dTMP + Diphosphate (R11323, EC 3.6.1.-). Catalysed by nucleoside triphosphate pyrophosphatase: CBP34_08895.
UTP => UMP. UTP + H2O <=> UMP + Diphosphate (R00662, EC 3.6.1.-). Catalysed by nucleoside triphosphate pyrophosphatase: CBP34_08895; UTP pyrophosphatase: CBP34_07395.
CTP => CMP. CTP + H2O <=> CMP + Diphosphate (R00515, EC 3.6.1.-). Catalysed by nucleoside triphosphate pyrophosphatase: CBP34_08895.
Cytosine <=> Cytidine. Cytidine + Orthophosphate <=> Cytosine + alpha-D-Ribose 1-phosphate (R02296, EC 2.4.2.2). Catalysed by purine/pyrimidine-nucleoside phosphorylase: CBP34_11925.
CMP => Cytidine. CMP + H2O <=> Cytidine + Orthophosphate (R00511, EC 3.1.3.5). Catalysed by 5'-nucleotidase: CBP34_03340; 5'/3'-nucleotidase: CBP34_13390; 5'-nucleotidase / UDP-sugar diphosphatase: CBP34_18940.
dCMP => Deoxycytidine. dCMP + H2O <=> Deoxycytidine + Orthophosphate (R01664, EC 3.1.3.5). Catalysed by 5'-nucleotidase: CBP34_03340; 5'/3'-nucleotidase: CBP34_13390; 5'-nucleotidase / UDP-sugar diphosphatase: CBP34_18940.
2'-Deoxy-5-hydroxymethylcytidine-5'-diphosphate => 2'-Deoxy-5-hydroxymethylcytidine-5'-triphosphate. 2'-Deoxy-5-hydroxymethylcytidine-5'-diphosphate + ATP <=> 2'-Deoxy-5-hydroxymethylcytidine-5'-triphosphate + ADP (R00139, EC 2.7.4.6). Catalysed by nucleoside-diphosphate kinase: CBP34_13360.
dCTP => dUTP. dCTP + H2O <=> dUTP + Ammonia (R02325, EC 3.5.4.13). Catalysed by dCTP deaminase: CBP34_04625.
2',3'-Cyclic UMP => 3'-UMP. 2',3'-Cyclic UMP + H2O <=> 3'-UMP (R03538, EC 3.1.4.16). Catalysed by 2',3'-cyclic-nucleotide 2'-phosphodiesterase / 3'-nucleotidase: CBP34_15065.
3'-UMP => Uridine. 3'-UMP + H2O <=> Uridine + Orthophosphate (R01877, EC 3.1.3.6). Catalysed by 2',3'-cyclic-nucleotide 2'-phosphodiesterase / 3'-nucleotidase: CBP34_15065; 5'/3'-nucleotidase: CBP34_13390.
2',3'-Cyclic CMP => 3'-CMP. 2',3'-Cyclic CMP + H2O <=> 3'-CMP (R03929, EC 3.1.4.16). Catalysed by 2',3'-cyclic-nucleotide 2'-phosphodiesterase / 3'-nucleotidase: CBP34_15065.
3'-CMP => Cytidine. 3'-CMP + H2O <=> Cytidine + Orthophosphate (R02370, EC 3.1.3.6). Catalysed by 2',3'-cyclic-nucleotide 2'-phosphodiesterase / 3'-nucleotidase: CBP34_15065; 5'/3'-nucleotidase: CBP34_13390.

## Modules complete in this genome
Deoxyribonucleotide biosynthesis, ADP/GDP/CDP/UDP => dATP/dGTP/dCTP/dUTP (M00053)
Pyrimidine deoxyribonucleotide biosynthesis, UDP => dTTP (M00938)
